One subsystem of Path2Models BMID000000142024, a genome-scale metabolic model of Helicobacter pylori (strain P12): 6 reactions and 12 genes.
The model assigns no subsystems; reactions are grouped by the KEGG pathway of their KEGG reaction, so a group may be only a fragment of its pathway. Arrows are two-way because the pipeline did not curate directions.

- H(+) + ADP + phosphate + UDP-N-acetylmuramoyl-L-alanyl-D-glutamate(4-) <=> UDP-N-acetylmuramoyl-L-alaninate(3-) + ATP + D-glutamate in the intracellular. UDP-N-acetylmuramoyl-L-alanine:D-glutamate ligase(ADP-forming) (EC 6.3.2.9), encoded by HPP12_0502 or MetaCyc_GJ8D_516_MONOMER.
- L-glutamate <=> D-glutamate in the intracellular. glutamate racemase (EC 5.1.1.3), encoded by HPP12_0556 or MetaCyc_GJ8D_570_MONOMER.
- H(+) + UDP-N-acetylmuramoyl-L-alaninate(3-) + ADP + phosphate <=> ATP + L-alanine zwitterion + UDP-N-acetyl-alpha-D-muramate in the intracellular. UDP-N-acetylmuramate:L-alanine ligase (ADP-forming) (EC 6.3.2.8), encoded by HPP12_0636 or MetaCyc_GJ8D_650_MONOMER.
- H2O + L-glutamine zwitterion <=> NH4(+) + L-glutamate in the intracellular. L-Glutamine amidohydrolase (EC 1.4.1.13, 1.4.7.1, 3.5.1.2, 3.5.1.38, 4.3.3.6, 6.3.5.4, 6.3.5.5), encoded by HPP12_0518 or MetaCyc_GJ8D_934_MONOMER or MetaCyc_GJ8D_1243_MONOMER.
- H2O + NADP(+) + L-glutamate <=> H(+) + NH4(+) + 2-oxoglutarate + NADPH in the intracellular. L-Glutamate:NADP+ oxidoreductase (deaminating) (EC 1.4.1.13, 1.4.1.2, 1.4.1.3, 1.4.1.4), encoded by HPP12_1041 or HPP12_0685 or MetaCyc_GJ8D_1069_MONOMER.
- H2O + NAD(+) + L-glutamate <=> H(+) + NADH(2-) + NH4(+) + 2-oxoglutarate in the intracellular. L-glutamate:NAD+ oxidoreductase (deaminating) (EC 1.4.1.2, 1.4.1.3, 1.4.1.4), encoded by HPP12_1041 or HPP12_0685 or MetaCyc_GJ8D_1069_MONOMER.

Genes: HPP12_1041, HPP12_0685, MetaCyc_GJ8D_1069_MONOMER, HPP12_0636, MetaCyc_GJ8D_650_MONOMER, HPP12_0502, MetaCyc_GJ8D_516_MONOMER, HPP12_0556, MetaCyc_GJ8D_570_MONOMER, HPP12_0518, MetaCyc_GJ8D_934_MONOMER, MetaCyc_GJ8D_1243_MONOMER

Subsystem: D-Glutamine and D-glutamate metabolism